# Cardiolipin Biosynthesis CL(8:0/8:0/a-13:0/14:0) (SMP0288627)

Organism: Homo sapiens
Category: Metabolite Pathway / Metabolic

## Summary
Cardiolipin (CL) is an important component of the inner mitochondrial membrane where it constitutes about 20% of the total lipid composition. It is essential for the optimal function of numerous enzymes that are involved in mitochondrial energy metabolism (Wikipedia). Cardiolipin biosynthesis occurs mainly in the mitochondria, but there also exists an alternative synthesis route for CDP-diacylglycerol that takes place in the endoplasmic reticulum. This second route may supplement this pathway. All membrane-localized enzymes are coloured dark green in the image. First, dihydroxyacetone phosphate (or glycerone phosphate) from glycolysis is used by the cytosolic enzyme glycerol-3-phosphate dehydrogenase [NAD(+)] to synthesize sn-glycerol 3-phosphate. Second, the mitochondrial outer membrane enzyme glycerol-3-phosphate acyltransferase esterifies an acyl-group to the sn-1 position of sn-glycerol 3-phosphate to form 1-acyl-sn-glycerol 3-phosphate (lysophosphatidic acid or LPA). Third, the enzyme 1-acyl-sn-glycerol-3-phosphate acyltransferase converts LPA into phosphatidic acid (PA or 1,2-diacyl-sn-glycerol 3-phosphate) by esterifying an acyl-group to the sn-2 position of the glycerol backbone. PA is then transferred to the inner mitochondrial membrane to continue cardiolipin synthesis. Fourth, magnesium-dependent phosphatidate cytidylyltransferase catalyzes the conversion of PA into CDP-diacylglycerol. Fifth, CDP-diacylglycerol--glycerol-3-phosphate 3-phosphatidyltransferase synthesizes phosphatidylglycerophosphate (PGP). Sixth, phosphatidylglycerophosphatase and protein-tyrosine phosphatase dephosphorylates PGP to form phosphatidylglycerol (PG). Last, cardiolipin synthase catalyzes the synthesis of cardiolipin by transferring a phosphatidyl group from a second CDP-diacylglycerol to PG. It requires a divalent metal cation cofactor.

## Reactions among these elements
1. Dihydroxyacetone phosphate + NADH => Glycerol 3-phosphate + NAD; catalyst: Glycerol-3-phosphate dehydrogenase [NAD(+)], cytoplasmic (GPD1)
2. Octanoyl-CoA + Glycerol 3-phosphate => Coenzyme A + LysoPA(8:0/0:0); catalyst: Glycerol-3-phosphate acyltransferase (GPAM)
3. LysoPA(8:0/0:0) + Octanoyl-CoA => Coenzyme A + PA(8:0/8:0); catalyst: 1-Acyl-sn-glycerol-3-phosphate acyltransferase epsilon

## Proteins
Glycerol-3-phosphate dehydrogenase [NAD(+)], cytoplasmic (GPD1, P21695); 1-Acyl-sn-glycerol-3-phosphate acyltransferase epsilon (AGPAT5, Q9NUQ2); Phosphatidate cytidylyltransferase 2 (CDS2, O95674); CDP-diacylglycerol--glycerol-3-phosphate 3-phosphatidyltransferase, mitochondrial (PGS1, Q32NB8); Phosphatidylglycerophosphatase and protein-tyrosine phosphatase 1 (PTPMT1, Q8WUK0); Cardiolipin synthase (CRLS1, Q9UJA2); Glycerol-3-phosphate acyltransferase

## Genes in the diagram
GPAM

## Metabolites
Coenzyme A; Cytidine monophosphate; Cytidine triphosphate; Dihydroxyacetone phosphate; Glycerol 3-phosphate; Hydrogen Ion; LysoPA(8:0/0:0); NAD; NADH; Octanoyl-CoA; PA(8:0/8:0); PG(16:0/16:0); Phosphate; Pyrophosphate; Water

## References
PMID 16678169, PMID 21173190, PMID 22409430, PMID 18238778, PMID 16460752, PMID 24549054, PMID 7772607, PMID 14702039, PMID 17974005